One subsystem of GCA_001077535.2 (dienerlab/2026_strain_course), a genome-scale metabolic model of an organism or community that the file does not name: 3 reactions and 2 genes.

reaction | equation | compartment | EC | gene rule | PMID
4-amino-2-methyl-5-phosphomethylpyrimidine synthetase | H2O + NAD + AIR -> 4 H+ + NADH + 2 Formate + 4-Amino-5-phosphomethyl-2-methylpyrimidine | cytosol | 4.1.99.17 | CP011968_1_1646 | -
ATP:4-amino-2-methyl-5-phosphomethylpyrimidine phosphotransferase | H+ + ATP + 4-Amino-5-phosphomethyl-2-methylpyrimidine <-> ADP + 4-Amino-2-methyl-5-diphosphomethylpyrimidine | cytosol | 2.7.4.7 | CP011968_1_1540 | -
thiC (gene name) | S-Adenosyl-L-methionine + AIR -> 2 H+ + Formate + L-Methionine + 4-Amino-5-phosphomethyl-2-methylpyrimidine + 5'-Deoxyadenosine + CO | cytosol | 4.1.99.17 | CP011968_1_1646 | -

Genes: CP011968_1_1540, CP011968_1_1646

Subsystem: 4-amino-2-methyl-5-diphosphomethylpyrimidine biosynthesis